One subsystem of Supplementary_file_-_S4 (zoey-rw/soil_microbe_GEMs), a genome-scale metabolic model of an organism or community that the file does not name: 10 reactions and 19 genes.

reaction | equation | compartment | EC | gene rule | PMID
L-Asparagine amidohydrolase | L-Asparagine + H2O → L-Aspartate + NH3 | extracellular | 3.5.1.1 | bll4950 | -
L-aspartate:L-glutamine amido-ligase (AMP-forming) | H2O + ATP + L-Aspartate + L-Glutamine → H+ + L-Glutamate + AMP + Diphosphate + L-Asparagine | cytoplasm | 6.3.5.4 | bll6010 or blr6298 | -
L-Aspartate ammonia-lyase | L-Aspartate ⇌ NH3 + Fumarate | cytoplasm | 4.3.1.1 | blr1326 | -
Ferredoxin:NADP+ oxidoreductase | H+ + Nicotinamide adenine dinucleotide phosphate + 2 Reduced ferredoxi ⇌ Nicotinamide adenine dinucleotide phosphate - reduced + 2 Oxidized ferredoxi | cytoplasm | 1.18.1.2 | blr3831 or bll0100 or blr3195 | -
Formamide amidohydrolase | H2O + Formamide → NH3 + Formate | cytoplasm | 3.5.1.49 | blr0972 or blr6144 | -
L-glutamate:NAD+ oxidoreductase (transaminating) | H+ + Nicotinamide adenine dinucleotide - reduced + 2-Oxoglutarate + L-Glutamine → Nicotinamide adenine dinucleotide + 2 L-Glutamate | cytoplasm | 1.4.1.14 | blr7743 and blr7744 | -
glycine synthase; glycine cleavage system | Nicotinamide adenine dinucleotide + Glycine + 5,6,7,8-Tetrahydrofolate ⇌ Nicotinamide adenine dinucleotide - reduced + CO2 + NH3 + 5,10-Methylenetetrahydrofolate | cytoplasm | 2.1.2.10 | blr5751 | -
carbonate hydro-lyase (carbon-dioxide-forming); carbonic acid hydro-lyase | H2O + CO2 ⇌ H+ + Bicarbonate | cytoplasm | 4.2.1.1 | (bll4863 or bll2065 or bll4865 or blr0500) or bll1137 | -
L-histidine ammonia-lyase (urocanate-forming) | L-Histidine ⇌ NH3 + Urocanate | cytoplasm | 4.3.1.3 | bll6242 | -
deamido-NAD+:ammonia ligase (AMP-forming) | ATP + NH3 + Deamino-NAD+ → H+ + Nicotinamide adenine dinucleotide + AMP + Diphosphate | cytoplasm | 6.3.1.5 | blr3780 | -

Genes: bll4950, bll6010, blr6298, blr1326, blr3831, bll0100, blr3195, blr0972, blr6144, blr7743, blr7744, blr5751, bll4863, bll2065, bll4865, blr0500, bll1137, bll6242, blr3780

Subsystem: bja00910